One subsystem of AGORA2 Escherichia coli KTE58, a genome-scale metabolic model of Escherichia coli KTE58, version 2.01: 133 reactions and 15 genes.

reaction | equation | compartment | EC | gene rule | PMID
10-methyl-trans-undec-2-enoyl-ACPNAD+ oxidoreductase (A-specific) | 10-methyl-trans-undec-2-enoyl-ACP + proton + Nicotinamide adenine dinucleotide - reduced -> 10-methyl-undecanoyl-ACP + Nicotinamide adenine dinucleotide | cytosol | 1.3.1.9 | A1SO_RS14555 | -
10-methyl-undecanoyl-ACPmalonyl-[acyl-carrier-protein] C-acyltransferase (decarboxylating) | 10-methyl-undecanoyl-ACP + proton + Malonyl-[acyl-carrier protein] -> 12-methyl-3-oxo-tridecanoyl-ACP + acyl carrier protein + Carbon dioxide | cytosol | 2.3.1.41 | A1SO_RS16025 and A1SO_RS16005 | -
12-methyl-3-oxo-tridecanoyl-ACPNADP+ oxidoreductase | 12-methyl-3-oxo-tridecanoyl-ACP + proton + Nicotinamide adenine dinucleotide phosphate - reduced <-> 12-methyl-3-hydroxy-tridecanoyl-ACP + Nicotinamide adenine dinucleotide phosphate | cytosol | 1.1.1.100 | A1SO_RS16015 or A1SO_RS22100 | -
Fatty-acyl-ACP synthase (n-C14:0ACP), reversed | acyl carrier protein + Carbon dioxide + Water + Myristoyl-ACP (n-C14:0ACP) + 2 Nicotinamide adenine dinucleotide phosphate -> Dodecanoyl-ACP (n-C12:0ACP) + 3 proton + Malonyl-[acyl-carrier protein] + 2 Nicotinamide adenine dinucleotide phosphate - reduced | cytosol | - | - | -
3-oxoacyl-[acyl-carrier-protein] synthase (n-C14:0) | Dodecanoyl-ACP (n-C12:0ACP) + proton + Malonyl-[acyl-carrier protein] -> 3-Oxotetradecanoyl-[acyl-carrier protein] + acyl carrier protein + Carbon dioxide | cytosol | 2.3.1.41 | (A1SO_RS16005 and A1SO_RS16025) or A1SO_RS09670 | -
3-oxoacyl-[acyl-carrier-protein] reductase (n-C14:0) | 3-Oxotetradecanoyl-[acyl-carrier protein] + proton + Nicotinamide adenine dinucleotide phosphate - reduced <-> (R)-3-Hydroxytetradecanoyl-[acyl-carrier protein] + Nicotinamide adenine dinucleotide phosphate | cytosol | 1.1.1.100 | A1SO_RS22100 or A1SO_RS16015 | -
3-hydroxyacyl-[acyl-carrier-protein] dehydratase (n-C14:0) | (R)-3-Hydroxytetradecanoyl-[acyl-carrier protein] -> Water + trans-Tetradec-2-enoyl-[acyl-carrier protein] | cytosol | 4.2.1.59 | - | -
enoyl-[acyl-carrier-protein] reductase (NADH) (n-C14:0) | proton + Nicotinamide adenine dinucleotide - reduced + trans-Tetradec-2-enoyl-[acyl-carrier protein] -> Myristoyl-ACP (n-C14:0ACP) + Nicotinamide adenine dinucleotide | cytosol | 1.3.1.9 | A1SO_RS14555 | -
3-oxoacyl-[acyl-carrier-protein] synthase (n-C16:0) | proton + Malonyl-[acyl-carrier protein] + Myristoyl-ACP (n-C14:0ACP) -> 3-Oxohexadecanoyl-[acyl-carrier protein] + acyl carrier protein + Carbon dioxide | cytosol | 2.3.1.41 | (A1SO_RS16005 and A1SO_RS16025) or A1SO_RS09670 | -
3-oxoacyl-[acyl-carrier-protein] reductase (n-C16:0) | 3-Oxohexadecanoyl-[acyl-carrier protein] + proton + Nicotinamide adenine dinucleotide phosphate - reduced <-> R-3-hydroxypalmitoyl-[acyl-carrier protein] + Nicotinamide adenine dinucleotide phosphate | cytosol | 1.1.1.100 | A1SO_RS16015 or A1SO_RS22100 | -
3-hydroxyacyl-[acyl-carrier-protein] dehydratase (n-C16:0) | R-3-hydroxypalmitoyl-[acyl-carrier protein] -> Water + trans-Hexadec-2-enoyl-[acyl-carrier protein] | cytosol | 4.2.1.59 | - | -
enoyl-[acyl-carrier-protein] reductase (NADH) (n-C16:0) | proton + Nicotinamide adenine dinucleotide - reduced + trans-Hexadec-2-enoyl-[acyl-carrier protein] -> Nicotinamide adenine dinucleotide + Palmitoyl-ACP (n-C16:0ACP) | cytosol | 1.3.1.9 | A1SO_RS14555 | -
3-oxoacyl-[acyl-carrier-protein] synthase (n-C18:0) | proton + Malonyl-[acyl-carrier protein] + Palmitoyl-ACP (n-C16:0ACP) -> 3-Oxooctadecanoyl-[acyl-carrier protein] + acyl carrier protein + Carbon dioxide | cytosol | 2.3.1.41 | A1SO_RS16025 and A1SO_RS16005 | -
3-oxoacyl-[acyl-carrier-protein] reductase (n-C18:0) | 3-Oxooctadecanoyl-[acyl-carrier protein] + proton + Nicotinamide adenine dinucleotide phosphate - reduced <-> (R)-3-Hydroxyoctadecanoyl-[acyl-carrier protein] + Nicotinamide adenine dinucleotide phosphate | cytosol | 1.1.1.100 | A1SO_RS22100 or A1SO_RS16015 | -
3-hydroxyacyl-[acyl-carrier-protein] dehydratase (n-C18:0) | (R)-3-Hydroxyoctadecanoyl-[acyl-carrier protein] -> Water + trans-octadec-2-enoyl-[acyl-carrier protein] | cytosol | 4.2.1.59 | - | -
enoyl-[acyl-carrier-protein] reductase (NADH) (n-C18:0) | proton + Nicotinamide adenine dinucleotide - reduced + trans-octadec-2-enoyl-[acyl-carrier protein] -> Nicotinamide adenine dinucleotide + Octadecanoyl-ACP (n-C18:0ACP) | cytosol | 1.3.1.9 | A1SO_RS14555 | -
3-oxoacyl-[acyl-carrier-protein] synthase (n-C10:0) | proton + Malonyl-[acyl-carrier protein] + Octanoyl-ACP (n-C8:0ACP) -> 3-Oxodecanoyl-[acyl-carrier protein] + acyl carrier protein + Carbon dioxide | cytosol | 2.3.1.41 | (A1SO_RS16005 and A1SO_RS16025) or A1SO_RS09670 | -
3-oxoacyl-[acyl-carrier-protein] reductase (n-C10:0) | 3-Oxodecanoyl-[acyl-carrier protein] + proton + Nicotinamide adenine dinucleotide phosphate - reduced <-> (R)-3-Hydroxydecanoyl-[acyl-carrier protein] + Nicotinamide adenine dinucleotide phosphate | cytosol | 1.1.1.100 | A1SO_RS16015 or A1SO_RS22100 | -
3-hydroxyacyl-[acyl-carrier-protein] dehydratase (n-C10:0) | (R)-3-Hydroxydecanoyl-[acyl-carrier protein] -> Water + trans-Dec-2-enoyl-[acyl-carrier protein] | cytosol | 4.2.1.59 | - | -
enoyl-[acyl-carrier-protein] reductase (NADH) (n-C10:0) | proton + Nicotinamide adenine dinucleotide - reduced + trans-Dec-2-enoyl-[acyl-carrier protein] -> Decanoyl-ACP (n-C10:0ACP) + Nicotinamide adenine dinucleotide | cytosol | 1.3.1.9 | A1SO_RS14555 | -
3-oxoacyl-[acyl-carrier-protein] synthase (n-C12:0) | Decanoyl-ACP (n-C10:0ACP) + proton + Malonyl-[acyl-carrier protein] -> 3-Oxododecanoyl-[acyl-carrier protein] + acyl carrier protein + Carbon dioxide | cytosol | 2.3.1.41 | (A1SO_RS16005 and A1SO_RS16025) or A1SO_RS09670 | -
3-oxoacyl-[acyl-carrier-protein] reductase (n-C12:0) | 3-Oxododecanoyl-[acyl-carrier protein] + proton + Nicotinamide adenine dinucleotide phosphate - reduced <-> (R)-3-Hydroxydodecanoyl-[acyl-carrier protein] + Nicotinamide adenine dinucleotide phosphate | cytosol | 1.1.1.100 | A1SO_RS16015 or A1SO_RS22100 | -
3-hydroxyacyl-[acyl-carrier-protein] dehydratase (n-C12:0) | (R)-3-Hydroxydodecanoyl-[acyl-carrier protein] -> Water + trans-Dodec-2-enoyl-[acyl-carrier protein] | cytosol | 4.2.1.59 | - | -
enoyl-[acyl-carrier-protein] reductase (NADH) (n-C12:0) | proton + Nicotinamide adenine dinucleotide - reduced + trans-Dodec-2-enoyl-[acyl-carrier protein] -> Dodecanoyl-ACP (n-C12:0ACP) + Nicotinamide adenine dinucleotide | cytosol | 1.3.1.9 | A1SO_RS14555 | -
10-methyl-dodecanoyl-ACPmalonyl-[acyl-carrier-protein] C-acyltransferase (decarboxylating) | 10-methyl-dodecanoyl-ACP + proton + Malonyl-[acyl-carrier protein] -> 12-methyl-3-oxo-tetra-decanoyl-ACP + acyl carrier protein + Carbon dioxide | cytosol | 2.3.1.41 | A1SO_RS16025 and A1SO_RS16005 | -
12-methyl-3-oxo-tetra-decanoyl-ACPNADP+ oxidoreductase | 12-methyl-3-oxo-tetra-decanoyl-ACP + proton + Nicotinamide adenine dinucleotide phosphate - reduced <-> 12-methyl-3-hydroxy-tetra-decanoyl-ACP + Nicotinamide adenine dinucleotide phosphate | cytosol | 1.1.1.100 | A1SO_RS16015 or A1SO_RS22100 | -
12-methyl-3-hydroxy-tetra-decanoyl-ACP hydro-lyase | 12-methyl-3-hydroxy-tetra-decanoyl-ACP -> 12-methyl-trans-tetra-dec-2-enoyl-ACP + Water | cytosol | 4.2.1.59 | - | -
12-methyl-trans-tetra-dec-2-enoyl-ACPNAD+ oxidoreductase (A-specific) | 12-methyl-trans-tetra-dec-2-enoyl-ACP + proton + Nicotinamide adenine dinucleotide - reduced -> 12-methyl-tetra-decanoyl-ACP + Nicotinamide adenine dinucleotide | cytosol | 1.3.1.9 | A1SO_RS14555 | -
12-methyl-tetra-decanoyl-ACPmalonyl-[acyl-carrier-protein] C-acyltransferase (decarboxylating) | 12-methyl-tetra-decanoyl-ACP + proton + Malonyl-[acyl-carrier protein] -> 14-methyl-3-oxo-hexa-decanoyl-ACP + acyl carrier protein + Carbon dioxide | cytosol | 2.3.1.41 | A1SO_RS16005 and A1SO_RS16025 | -
14-methyl-3-oxo-hexa-decanoyl-ACPNADP+ oxidoreductase | 14-methyl-3-oxo-hexa-decanoyl-ACP + proton + Nicotinamide adenine dinucleotide phosphate - reduced <-> 14-methyl-3-hydroxy-hexa-decanoyl-ACP + Nicotinamide adenine dinucleotide phosphate | cytosol | 1.1.1.100 | A1SO_RS22100 or A1SO_RS16015 | -
14-methyl-3-hydroxy-hexa-decanoyl-ACP hydro-lyase | 14-methyl-3-hydroxy-hexa-decanoyl-ACP -> 14-methyl-trans-hexa-dec-2-enoyl-ACP + Water | cytosol | 4.2.1.59 | - | -
14-methyl-trans-hexa-dec-2-enoyl-ACPNAD+ oxidoreductase (A-specific) | 14-methyl-trans-hexa-dec-2-enoyl-ACP + proton + Nicotinamide adenine dinucleotide - reduced -> 14-methyl-hexa-decanoyl-ACP + Nicotinamide adenine dinucleotide | cytosol | 1.3.1.9 | A1SO_RS14555 | -
11-methyl-dodecanoyl-ACPmalonyl-[acyl-carrier-protein] C-acyltransferase (decarboxylating) | 11-methyl-dodecanoyl-ACP + proton + Malonyl-[acyl-carrier protein] -> 13-methyl-3-oxo-tetra-decanoyl-ACP + acyl carrier protein + Carbon dioxide | cytosol | 2.3.1.41 | A1SO_RS16005 and A1SO_RS16025 | -
13-methyl-3-oxo-tetra-decanoyl-ACPNADP+ oxidoreductase | 13-methyl-3-oxo-tetra-decanoyl-ACP + proton + Nicotinamide adenine dinucleotide phosphate - reduced <-> 13-methyl-3-hydroxy-tetra-decanoyl-ACP + Nicotinamide adenine dinucleotide phosphate | cytosol | 1.1.1.100 | A1SO_RS22100 or A1SO_RS16015 | -
13-methyl-3-hydroxy-tetra-decanoyl-ACP hydro-lyase | 13-methyl-3-hydroxy-tetra-decanoyl-ACP -> 13-methyl-trans-tetra-dec-2-enoyl-ACP + Water | cytosol | 4.2.1.59 | - | -
13-methyl-trans-tetra-dec-2-enoyl-ACPNAD+ oxidoreductase (A-specific) | 13-methyl-trans-tetra-dec-2-enoyl-ACP + proton + Nicotinamide adenine dinucleotide - reduced -> 13-methyl-tetra-decanoyl-ACP + Nicotinamide adenine dinucleotide | cytosol | 1.3.1.9 | A1SO_RS14555 | -
13-methyl-tetra-decanoyl-ACPmalonyl-[acyl-carrier-protein] C-acyltransferase (decarboxylating) | 13-methyl-tetra-decanoyl-ACP + proton + Malonyl-[acyl-carrier protein] -> 15-methyl-3-oxo-hexa-decanoyl-ACP + acyl carrier protein + Carbon dioxide | cytosol | 2.3.1.41 | A1SO_RS16025 and A1SO_RS16005 | -
15-methyl-3-oxo-hexa-decanoyl-ACPNADP+ oxidoreductase | 15-methyl-3-oxo-hexa-decanoyl-ACP + proton + Nicotinamide adenine dinucleotide phosphate - reduced <-> 15-methyl-3-hydroxy-hexa-decanoyl-ACP + Nicotinamide adenine dinucleotide phosphate | cytosol | 1.1.1.100 | A1SO_RS22100 or A1SO_RS16015 | -
15-methyl-3-hydroxy-hexa-decanoyl-ACP hydro-lyase | 15-methyl-3-hydroxy-hexa-decanoyl-ACP -> 15-methyl-trans-hexa-dec-2-enoyl-ACP + Water | cytosol | 4.2.1.59 | - | -
15-methyl-trans-hexa-dec-2-enoyl-ACPNAD+ oxidoreductase (A-specific) | 15-methyl-trans-hexa-dec-2-enoyl-ACP + proton + Nicotinamide adenine dinucleotide - reduced -> 15-methyl-hexa-decanoyl-ACP + Nicotinamide adenine dinucleotide | cytosol | 1.3.1.9 | A1SO_RS14555 | -
12-methyl-tridecanoyl-ACPmalonyl-[acyl-carrier-protein] C-acyltransferase (decarboxylating) | 12-methyl-tridecanoyl-ACP + proton + Malonyl-[acyl-carrier protein] -> 14-methyl-3-oxo-pentadecanoyl-ACP + acyl carrier protein + Carbon dioxide | cytosol | 2.3.1.41 | A1SO_RS16005 and A1SO_RS16025 | -
14-methyl-3-oxo-pentadecanoyl-ACPNADP+ oxidoreductase | 14-methyl-3-oxo-pentadecanoyl-ACP + proton + Nicotinamide adenine dinucleotide phosphate - reduced <-> 14-methyl-3-hydroxy-pentadecanoyl-ACP + Nicotinamide adenine dinucleotide phosphate | cytosol | 1.1.1.100 | A1SO_RS16015 or A1SO_RS22100 | -
2-methylpropionyl-ACPmalonyl-[acyl-carrier-protein] C-acyltransferase (decarboxylating) | 2-methylpropionyl-ACP,isobutyryl-ACP + proton + Malonyl-[acyl-carrier protein] -> 4-methyl-3-oxo-pentanoyl-ACP + acyl carrier protein + Carbon dioxide | cytosol | 2.3.1.41 | A1SO_RS16005 and A1SO_RS16025 | -
4-methyl-3-oxo-pentanoyl-ACPNADP+ oxidoreductase | 4-methyl-3-oxo-pentanoyl-ACP + proton + Nicotinamide adenine dinucleotide phosphate - reduced <-> 4-methyl-3-hydroxy-pentanoyl-ACP + Nicotinamide adenine dinucleotide phosphate | cytosol | 1.1.1.100 | A1SO_RS16015 or A1SO_RS22100 | -
3-methylbutanoyl-ACPmalonyl-[acyl-carrier-protein] C-acyltransferase (decarboxylating) | 3-methylbutanoyl-ACP,isovaleryl-ACP + proton + Malonyl-[acyl-carrier protein] -> 5-methyl-3-oxo-hexanoyl-ACP + acyl carrier protein + Carbon dioxide | cytosol | 2.3.1.41 | A1SO_RS16025 and A1SO_RS16005 | -
5-methyl-3-oxo-hexanoyl-ACPNADP+ oxidoreductase | 5-methyl-3-oxo-hexanoyl-ACP + proton + Nicotinamide adenine dinucleotide phosphate - reduced <-> 5-methyl-3-hydroxy-hexanoyl-ACP + Nicotinamide adenine dinucleotide phosphate | cytosol | 1.1.1.100 | A1SO_RS16015 or A1SO_RS22100 | -
5-methyl-3-hydroxy-hexanoyl-ACP hydro-lyase | 5-methyl-3-hydroxy-hexanoyl-ACP -> 5-methyl-trans-hex-2-enoyl-ACP + Water | cytosol | 4.2.1.59 | - | -
5-methyl-trans-hex-2-enoyl-ACPNAD+ oxidoreductase (A-specific) | 5-methyl-trans-hex-2-enoyl-ACP + proton + Nicotinamide adenine dinucleotide - reduced -> 5-methyl-hexanoyl-ACP + Nicotinamide adenine dinucleotide | cytosol | 1.3.1.9 | A1SO_RS14555 | -
5-methyl-hexanoyl-ACPmalonyl-[acyl-carrier-protein] C-acyltransferase (decarboxylating) | 5-methyl-hexanoyl-ACP + proton + Malonyl-[acyl-carrier protein] -> 7-methyl-3-oxo-octanoyl-ACP + acyl carrier protein + Carbon dioxide | cytosol | 2.3.1.41 | A1SO_RS16005 and A1SO_RS16025 | -
7-methyl-3-oxo-octanoyl-ACPNADP+ oxidoreductase | 7-methyl-3-oxo-octanoyl-ACP + proton + Nicotinamide adenine dinucleotide phosphate - reduced <-> 7-methyl-3-hydroxy-octanoyl-ACP + Nicotinamide adenine dinucleotide phosphate | cytosol | 1.1.1.100 | A1SO_RS22100 or A1SO_RS16015 | -
7-methyl-3-hydroxy-octanoyl-ACP hydro-lyase | 7-methyl-3-hydroxy-octanoyl-ACP -> 7-methyl-trans-oct-2-enoyl-ACP + Water | cytosol | 4.2.1.59 | - | -
7-methyl-trans-oct-2-enoyl-ACPNAD+ oxidoreductase (A-specific) | 7-methyl-trans-oct-2-enoyl-ACP + proton + Nicotinamide adenine dinucleotide - reduced -> 7-methyl-octanoyl-ACP + Nicotinamide adenine dinucleotide | cytosol | 1.3.1.9 | A1SO_RS14555 | -
7-methyl-octanoyl-ACPmalonyl-[acyl-carrier-protein] C-acyltransferase (decarboxylating) | 7-methyl-octanoyl-ACP + proton + Malonyl-[acyl-carrier protein] -> 9-methyl-3-oxo-decanoyl-ACP + acyl carrier protein + Carbon dioxide | cytosol | 2.3.1.41 | A1SO_RS16005 and A1SO_RS16025 | -
9-methyl-3-oxo-decanoyl-ACPNADP+ oxidoreductase | 9-methyl-3-oxo-decanoyl-ACP + proton + Nicotinamide adenine dinucleotide phosphate - reduced <-> 9-methyl-3-hydroxy-decanoyl-ACP + Nicotinamide adenine dinucleotide phosphate | cytosol | 1.1.1.100 | A1SO_RS22100 or A1SO_RS16015 | -
9-methyl-3-hydroxy-decanoyl-ACP hydro-lyase | 9-methyl-3-hydroxy-decanoyl-ACP -> 9-methyl-trans-dec-2-enoyl-ACP + Water | cytosol | 4.2.1.59 | - | -
9-methyl-trans-dec-2-enoyl-ACPNAD+ oxidoreductase (A-specific) | 9-methyl-trans-dec-2-enoyl-ACP + proton + Nicotinamide adenine dinucleotide - reduced -> 9-methyl-decanoyl-ACP + Nicotinamide adenine dinucleotide | cytosol | 1.3.1.9 | A1SO_RS14555 | -
9-methyl-decanoyl-ACPmalonyl-[acyl-carrier-protein] C-acyltransferase (decarboxylating) | 9-methyl-decanoyl-ACP + proton + Malonyl-[acyl-carrier protein] -> 11-methyl-3-oxo-dodecanoyl-ACP + acyl carrier protein + Carbon dioxide | cytosol | 2.3.1.41 | A1SO_RS16005 and A1SO_RS16025 | -
11-methyl-3-oxo-dodecanoyl-ACPNADP+ oxidoreductase | 11-methyl-3-oxo-dodecanoyl-ACP + proton + Nicotinamide adenine dinucleotide phosphate - reduced <-> 11-methyl-3-hydroxy-dodecanoyl-ACP + Nicotinamide adenine dinucleotide phosphate | cytosol | 1.1.1.100 | A1SO_RS16015 or A1SO_RS22100 | -
11-methyl-3-hydroxy-dodecanoyl-ACP hydro-lyase | 11-methyl-3-hydroxy-dodecanoyl-ACP -> 11-methyl-trans-dodec-2-enoyl-ACP + Water | cytosol | 4.2.1.59 | - | -
11-methyl-trans-dodec-2-enoyl-ACPNAD+ oxidoreductase (A-specific) | 11-methyl-trans-dodec-2-enoyl-ACP + proton + Nicotinamide adenine dinucleotide - reduced -> 11-methyl-dodecanoyl-ACP + Nicotinamide adenine dinucleotide | cytosol | 1.3.1.9 | A1SO_RS14555 | -
4-methyl-3-oxo-hexanoyl-ACPmalonyl-[acyl-carrier-protein] C-acyltransferase (decarboxylating) | 2-methylbutanoyl-ACP,2-methylbutyryl-ACP + proton + Malonyl-[acyl-carrier protein] -> 4-methyl-3-oxo-hexanoyl-ACP + acyl carrier protein + Carbon dioxide | cytosol | 2.3.1.41 | A1SO_RS16005 and A1SO_RS16025 | -
4-methyl-3-oxo-hexanoyl-ACPNADP+ oxidoreductase | 4-methyl-3-oxo-hexanoyl-ACP + proton + Nicotinamide adenine dinucleotide phosphate - reduced <-> 4-methyl-3-hydroxy-hexanoyl-ACP + Nicotinamide adenine dinucleotide phosphate | cytosol | 1.1.1.100 | A1SO_RS16015 or A1SO_RS22100 | -
4-methyl-3-hydroxy-hexanoyl-ACP hydro-lyase | 4-methyl-3-hydroxy-hexanoyl-ACP -> 4-methyl-trans-hex-2-enoyl-ACP + Water | cytosol | 4.2.1.59 | - | -
4-methyl-trans-hex-2-enoyl-ACPNAD+ oxidoreductase (A-specific) | 4-methyl-trans-hex-2-enoyl-ACP + proton + Nicotinamide adenine dinucleotide - reduced -> 4-methyl-hexanoyl-ACP + Nicotinamide adenine dinucleotide | cytosol | 1.3.1.9 | A1SO_RS14555 | -
4-methyl-hexanoyl-ACPmalonyl-[acyl-carrier-protein] C-acyltransferase (decarboxylating) | 4-methyl-hexanoyl-ACP + proton + Malonyl-[acyl-carrier protein] -> 6-methyl-3-oxo-octanoyl-ACP + acyl carrier protein + Carbon dioxide | cytosol | 2.3.1.41 | A1SO_RS16005 and A1SO_RS16025 | -
6-methyl-3-oxo-octanoyl-ACPNADP+ oxidoreductase | 6-methyl-3-oxo-octanoyl-ACP + proton + Nicotinamide adenine dinucleotide phosphate - reduced <-> 6-methyl-3-hydroxy-octanoyl-ACP + Nicotinamide adenine dinucleotide phosphate | cytosol | 1.1.1.100 | A1SO_RS22100 or A1SO_RS16015 | -
6-methyl-3-hydroxy-octanoyl-ACP hydro-lyase | 6-methyl-3-hydroxy-octanoyl-ACP -> 6-methyl-trans-oct-2-enoyl-ACP + Water | cytosol | 4.2.1.59 | - | -
6-methyl-trans-oct-2-enoyl-ACPNAD+ oxidoreductase (A-specific) | 6-methyl-trans-oct-2-enoyl-ACP + proton + Nicotinamide adenine dinucleotide - reduced -> 6-methyl-octanoyl-ACP + Nicotinamide adenine dinucleotide | cytosol | 1.3.1.9 | A1SO_RS14555 | -
6-methyl-octanoyl-ACPmalonyl-[acyl-carrier-protein] C-acyltransferase (decarboxylating) | 6-methyl-octanoyl-ACP + proton + Malonyl-[acyl-carrier protein] -> 8-methyl-3-oxo-decanoyl-ACP + acyl carrier protein + Carbon dioxide | cytosol | 2.3.1.41 | A1SO_RS16025 and A1SO_RS16005 | -
8-methyl-3-oxo-decanoyl-ACPNADP+ oxidoreductase | 8-methyl-3-oxo-decanoyl-ACP + proton + Nicotinamide adenine dinucleotide phosphate - reduced <-> 8-methyl-3-hydroxy-decanoyl-ACP + Nicotinamide adenine dinucleotide phosphate | cytosol | 1.1.1.100 | A1SO_RS16015 or A1SO_RS22100 | -
8-methyl-3-hydroxy-decanoyl-ACP hydro-lyase | 8-methyl-3-hydroxy-decanoyl-ACP -> 8-methyl-trans-dec-2-enoyl-ACP + Water | cytosol | 4.2.1.59 | - | -
8-methyl-trans-dec-2-enoyl-ACPNAD+ oxidoreductase (A-specific) | 8-methyl-trans-dec-2-enoyl-ACP + proton + Nicotinamide adenine dinucleotide - reduced -> 8-methyl-decanoyl-ACP + Nicotinamide adenine dinucleotide | cytosol | 1.3.1.9 | A1SO_RS14555 | -
8-methyl-decanoyl-ACPmalonyl-[acyl-carrier-protein] C-acyltransferase (decarboxylating) | 8-methyl-decanoyl-ACP + proton + Malonyl-[acyl-carrier protein] -> 10-methyl-3-oxo-dodecanoyl-ACP + acyl carrier protein + Carbon dioxide | cytosol | 2.3.1.41 | A1SO_RS16005 and A1SO_RS16025 | -
10-methyl-3-oxo-dodecanoyl-ACPNADP+ oxidoreductase | 10-methyl-3-oxo-dodecanoyl-ACP + proton + Nicotinamide adenine dinucleotide phosphate - reduced <-> 10-methyl-3-hydroxy-dodecanoyl-ACP + Nicotinamide adenine dinucleotide phosphate | cytosol | 1.1.1.100 | A1SO_RS16015 or A1SO_RS22100 | -
10-methyl-3-hydroxy-dodecanoyl-ACP hydro-lyase | 10-methyl-3-hydroxy-dodecanoyl-ACP -> 10-methyl-trans-dodec-2-enoyl-ACP + Water | cytosol | 4.2.1.59 | - | -
10-methyl-trans-dodec-2-enoyl-ACPNAD+ oxidoreductase (A-specific) | 10-methyl-trans-dodec-2-enoyl-ACP + proton + Nicotinamide adenine dinucleotide - reduced -> 10-methyl-dodecanoyl-ACP + Nicotinamide adenine dinucleotide | cytosol | 1.3.1.9 | A1SO_RS14555 | -
4-methyl-pentanoyl-ACPmalonyl-[acyl-carrier-protein] C-acyltransferase (decarboxylating) | 4-methyl-pentanoyl-ACP + proton + Malonyl-[acyl-carrier protein] -> 6-methyl-3-oxo-heptanoyl-ACP + acyl carrier protein + Carbon dioxide | cytosol | 2.3.1.41 | A1SO_RS16005 and A1SO_RS16025 | -
6-methyl-3-oxo-heptanoyl-ACPNADP+ oxidoreductase | 6-methyl-3-oxo-heptanoyl-ACP + proton + Nicotinamide adenine dinucleotide phosphate - reduced <-> 6-methyl-3-hydroxy-heptanoyl-ACP + Nicotinamide adenine dinucleotide phosphate | cytosol | 1.1.1.100 | A1SO_RS16015 or A1SO_RS22100 | -
3-oxoacyl-[acyl-carrier-protein] synthase (n-C6:0) | Butyryl-ACP (n-C4:0ACP) + proton + Malonyl-[acyl-carrier protein] -> 3-Oxohexanoyl-[acyl-carrier protein] + acyl carrier protein + Carbon dioxide | cytosol | 2.3.1.41 | (A1SO_RS16025 and A1SO_RS16005) or A1SO_RS09670 | -
3-oxoacyl-[acyl-carrier-protein] reductase (n-C6:0) | 3-Oxohexanoyl-[acyl-carrier protein] + proton + Nicotinamide adenine dinucleotide phosphate - reduced <-> (R)-3-Hydroxyhexanoyl-[acyl-carrier protein] + Nicotinamide adenine dinucleotide phosphate | cytosol | 1.1.1.100 | A1SO_RS16015 or A1SO_RS22100 | -
3-hydroxyacyl-[acyl-carrier-protein] dehydratase (n-C6:0) | (R)-3-Hydroxyhexanoyl-[acyl-carrier protein] -> Water + trans-Hex-2-enoyl-[acyl-carrier protein] | cytosol | 4.2.1.59 | - | -
enoyl-[acyl-carrier-protein] reductase (NADH) (n-C6:0) | proton + Nicotinamide adenine dinucleotide - reduced + trans-Hex-2-enoyl-[acyl-carrier protein] -> Hexanoyl-ACP (n-C6:0ACP) + Nicotinamide adenine dinucleotide | cytosol | 1.3.1.9 | A1SO_RS14555 | -
3-oxoacyl-[acyl-carrier-protein] synthase (n-C8:0) | proton + Hexanoyl-ACP (n-C6:0ACP) + Malonyl-[acyl-carrier protein] -> 3-Oxooctanoyl-[acyl-carrier protein] + acyl carrier protein + Carbon dioxide | cytosol | 2.3.1.41 | (A1SO_RS16005 and A1SO_RS16025) or A1SO_RS09670 | -
3-oxoacyl-[acyl-carrier-protein] reductase (n-C8:0) | 3-Oxooctanoyl-[acyl-carrier protein] + proton + Nicotinamide adenine dinucleotide phosphate - reduced <-> (R)-3-Hydroxyoctanoyl-[acyl-carrier protein] + Nicotinamide adenine dinucleotide phosphate | cytosol | 1.1.1.100 | A1SO_RS16015 or A1SO_RS22100 | -
3-hydroxyacyl-[acyl-carrier-protein] dehydratase (n-C8:0) | (R)-3-Hydroxyoctanoyl-[acyl-carrier protein] -> Water + trans-Oct-2-enoyl-[acyl-carrier protein] | cytosol | 4.2.1.59 | - | -
enoyl-[acyl-carrier-protein] reductase (NADH) (n-C8:0) | proton + Nicotinamide adenine dinucleotide - reduced + trans-Oct-2-enoyl-[acyl-carrier protein] -> Nicotinamide adenine dinucleotide + Octanoyl-ACP (n-C8:0ACP) | cytosol | 1.3.1.9 | A1SO_RS14555 | -
6-methyl-heptanoyl-ACPmalonyl-[acyl-carrier-protein] C-acyltransferase (decarboxylating) | 6-methyl-heptanoyl-ACP + proton + Malonyl-[acyl-carrier protein] -> 8-methyl-3-oxo-nonanoyl-ACP + acyl carrier protein + Carbon dioxide | cytosol | 2.3.1.41 | A1SO_RS16025 and A1SO_RS16005 | -
8-methyl-3-oxo-nonanoyl-ACPNADP+ oxidoreductase | 8-methyl-3-oxo-nonanoyl-ACP + proton + Nicotinamide adenine dinucleotide phosphate - reduced <-> 8-methyl-3-hydroxy-nonanoyl-ACP + Nicotinamide adenine dinucleotide phosphate | cytosol | 1.1.1.100 | A1SO_RS16015 or A1SO_RS22100 | -
8-methyl-nonanoyl-ACPmalonyl-[acyl-carrier-protein] C-acyltransferase (decarboxylating) | 8-methyl-nonanoyl-ACP + proton + Malonyl-[acyl-carrier protein] -> 10-methyl-3-oxo-undecanoyl-ACP + acyl carrier protein + Carbon dioxide | cytosol | 2.3.1.41 | A1SO_RS16025 and A1SO_RS16005 | -
10-methyl-3-oxo-undecanoyl-ACPNADP+ oxidoreductase | 10-methyl-3-oxo-undecanoyl-ACP + proton + Nicotinamide adenine dinucleotide phosphate - reduced <-> 10-methyl-3-hydroxy-undecanoyl-ACP + Nicotinamide adenine dinucleotide phosphate | cytosol | 1.1.1.100 | A1SO_RS16015 or A1SO_RS22100 | -
beta-ketoacyl-ACP synthase | Acetyl-ACP + proton + Malonyl-[acyl-carrier protein] -> acyl carrier protein + Acetoacetyl-ACP + Carbon dioxide | cytosol | 2.3.1.41 | (A1SO_RS16005 and A1SO_RS16025) or A1SO_RS09670 | -
3-oxoacyl-[acyl-carrier-protein] reductase (n-C4:0) | Acetoacetyl-ACP + proton + Nicotinamide adenine dinucleotide phosphate - reduced <-> (3R)-3-Hydroxyacyl-[acyl-carrier protein] + Nicotinamide adenine dinucleotide phosphate | cytosol | 1.1.1.100 | A1SO_RS16015 or A1SO_RS22100 | -
3-hydroxyacyl-[acyl-carrier-protein] dehydratase (n-C4:0) | (3R)-3-Hydroxyacyl-[acyl-carrier protein] -> But-2-enoyl-[acyl-carrier protein] + Water | cytosol | 4.2.1.59 | - | -
enoyl-[acyl-carrier-protein] reductase (NADH) (n-C4:0) | But-2-enoyl-[acyl-carrier protein] + proton + Nicotinamide adenine dinucleotide - reduced -> Butyryl-ACP (n-C4:0ACP) + Nicotinamide adenine dinucleotide | cytosol | 1.3.1.9 | A1SO_RS14555 | -
12-methyl-trans-tridec-2-enoyl-ACPNAD+ oxidoreductase (A-specific) | 12-methyl-trans-tridec-2-enoyl-ACP + proton + Nicotinamide adenine dinucleotide - reduced -> 12-methyl-tridecanoyl-ACP + Nicotinamide adenine dinucleotide | cytosol | 1.3.1.9 | A1SO_RS14555 | -
14-methyl-trans-pentadec-2-enoyl-ACPNAD+ oxidoreductase (A-specific) | 14-methyl-trans-pentadec-2-enoyl-ACP + proton + Nicotinamide adenine dinucleotide - reduced -> 14-methyl-pentadecanoyl-ACP + Nicotinamide adenine dinucleotide | cytosol | 1.3.1.9 | A1SO_RS14555 | -
4-methyl-trans-pent-2-enoyl-ACPNAD+ oxidoreductase (A-specific) | 4-methyl-trans-pent-2-enoyl-ACP + proton + Nicotinamide adenine dinucleotide - reduced -> 4-methyl-pentanoyl-ACP + Nicotinamide adenine dinucleotide | cytosol | 1.3.1.9 | A1SO_RS14555 | -
6-methyl-trans-hept-2-enoyl-ACPNAD+ oxidoreductase (A-specific) | 6-methyl-trans-hept-2-enoyl-ACP + proton + Nicotinamide adenine dinucleotide - reduced -> 6-methyl-heptanoyl-ACP + Nicotinamide adenine dinucleotide | cytosol | 1.3.1.9 | A1SO_RS14555 | -
8-methyl-trans-non-2-enoyl-ACPNAD+ oxidoreductase (A-specific) | 8-methyl-trans-non-2-enoyl-ACP + proton + Nicotinamide adenine dinucleotide - reduced -> 8-methyl-nonanoyl-ACP + Nicotinamide adenine dinucleotide | cytosol | 1.3.1.9 | A1SO_RS14555 | -
3-hydroxyacyl-CoA dehydratase (3-hydroxyisobutyryl-CoA) | 2-Methylprop-2-enoyl-CoA + Water -> (S)-3-Hydroxyisobutyryl-CoA | cytosol | 4.2.1.17 | A1SO_RS09590 or A1SO_RS01370 or WP_001059070.1 | -
3-hydroxyacyl-CoA ((R)-3-hydroxybutanoyl-CoA) | (R)-3-hydroxybutanoyl-CoA(4-) <-> crotonoyl-CoA(4-) + Water | cytosol | 4.2.1.55 | A1SO_RS23335 or A1SO_RS22110 | -
3-hydroxyacyl-CoA dehydratase (3-hydroxybutanoyl-CoA) | (S)-3-hydroxybutanoyl-CoA(4-) <-> crotonoyl-CoA(4-) + Water | cytosol | 4.2.1.17 | WP_001059070.1 or A1SO_RS09590 or A1SO_RS01370 | -
2-Methylprop-2-enoyl-CoA (2-Methylbut-2-enoyl-CoA) | 2-methylcrotonoyl-CoA(4-) + Water <-> (2S,3S)-3-hydroxy-2-methylbutanoyl-CoA(4-) | cytosol | 4.2.1.17 | WP_001059070.1 or A1SO_RS01370 or A1SO_RS09590 | -
3-hydroxyacyl-CoA dehydrogenase (2-Methylacetoacetyl-CoA) | (2S,3S)-3-hydroxy-2-methylbutanoyl-CoA(4-) + Nicotinamide adenine dinucleotide <-> 2-methylacetoacetyl-CoA(4-) + proton + Nicotinamide adenine dinucleotide - reduced | cytosol | 1.1.1.35 | (unknown gene and (A1SO_RS09590 or A1SO_RS01370)) or (A1SO_RS01370 or A1SO_RS09590) | -
Fatty-Acid- Coenzyme A Ligase (Tetradecanoate) | ATP + Coenzyme A + tetradecanoate (n-C14:0) -> AMP + Diphosphate + Tetradecanoyl-CoA (n-C14:0CoA) | cytosol | 6.2.1.3 | A1SO_RS12585 or WP_001295492.1 | -
C160 Fatty Acid Activation | ATP + Coenzyme A + Hexadecanoate (n-C16:0) -> AMP + Palmitoyl-CoA (n-C16:0CoA) + Diphosphate | cytosol | 6.2.1.3 | WP_001295492.1 or A1SO_RS12585 | -
Fatty-Acid- Coenzyme A Ligase (Hexadecenoate) | ATP + Coenzyme A + Hexadecenoate (n-C16:1) <-> AMP + Hexadecenoyl-CoA (n-C16:1CoA) + Diphosphate | cytosol | - | WP_001295492.1 or A1SO_RS12585 | -
C180 Fatty Acid Activation | ATP + Coenzyme A + octadecanoate (n-C18:0) -> AMP + Diphosphate + Stearoyl-CoA (n-C18:0CoA) | cytosol | 6.2.1.3 | WP_001295492.1 or A1SO_RS12585 | -
C181 Fatty Acid Activation | ATP + Coenzyme A + octadecenoate (n-C18:1) -> AMP + Octadecenoyl-CoA (n-C18:1CoA) + Diphosphate | cytosol | 6.2.1.3 | A1SO_RS12585 or WP_001295492.1 | -
fatty-acid--CoA ligase (ANTEISO15) | ATP + Coenzyme A + Fatty acid (Anteiso-C15:0) <-> fa4coa,Anteiso-C15:0 CoA Anteisopentadecanoyl-CoA + AMP + Diphosphate | cytosol | 6.2.1.3 | A1SO_RS12585 or WP_001295492.1 | -
fatty-acid--CoA ligase (ANTEISO17) | ATP + Coenzyme A + Fatty acid (Anteiso-C17:0) <-> fa12coa,Anteiso-C17:0 CoA Anteisoheptadecanoyl-CoA + AMP + Diphosphate | cytosol | 6.2.1.3 | WP_001295492.1 or A1SO_RS12585 | -
fatty-acid--CoA ligase (ISO14) | ATP + Coenzyme A + Fatty acid (Iso-C14:0) <-> AMP + fa1coa,Iso-C14:0 CoA Isotetradecanoyl-CoA + Diphosphate | cytosol | 6.2.1.3 | WP_001295492.1 or A1SO_RS12585 | -
fatty-acid--CoA ligase (ISO15) | ATP + Coenzyme A + Fatty acid (Iso-C15:0) <-> AMP + fa3coa,Iso-C15:0 CoA Isopentadecanoyl-CoA + Diphosphate | cytosol | 6.2.1.3 | WP_001295492.1 or A1SO_RS12585 | -
fatty-acid--CoA ligase (ISO16) | ATP + Coenzyme A + Fatty acid (iso-C16:0) <-> AMP + fa6coa,Iso-C16:0 CoA Isohexadecanoyl-CoA + Diphosphate | cytosol | 6.2.1.3 | WP_001295492.1 or A1SO_RS12585 | -
fatty-acid--CoA ligase (ISO17) | ATP + Coenzyme A + Fatty acid (Iso-C17:0) <-> AMP + fa11coa, Iso-C17:0 CoA Isoheptadecanoyl-CoA + Diphosphate | cytosol | 6.2.1.3 | WP_001295492.1 or A1SO_RS12585 | -
3-hydroxyacyl-CoA dehydrogenase (acetoacetyl-CoA) | Acetoacetyl-CoA + proton + Nicotinamide adenine dinucleotide - reduced <-> (S)-3-hydroxybutanoyl-CoA(4-) + Nicotinamide adenine dinucleotide | cytosol | 1.1.1.35 | ((A1SO_RS09590 or A1SO_RS01370) and unknown gene) or (A1SO_RS09590 or A1SO_RS01370) | -
3-hydroxyacyl-CoA dehydrogenase (3-oxohexanoyl-CoA) | 3-Oxohexanoyl-CoA + proton + Nicotinamide adenine dinucleotide - reduced <-> (S)-3-Hydroxyhexanoyl-CoA + Nicotinamide adenine dinucleotide | cytosol | 1.1.1.35 | (unknown gene and (A1SO_RS01370 or A1SO_RS09590)) or (A1SO_RS01370 or A1SO_RS09590) | -
3-hydroxyacyl-CoA dehydrogenase (3-oxooctanoyl-CoA) | 3-Oxooctanoyl-CoA + proton + Nicotinamide adenine dinucleotide - reduced <-> (S)-3-Hydroxyoctanoyl-CoA + Nicotinamide adenine dinucleotide | cytosol | 1.1.1.35 | (unknown gene and (A1SO_RS09590 or A1SO_RS01370)) or (A1SO_RS09590 or A1SO_RS01370) | -
3-hydroxyacyl-CoA dehydratase (3-hydroxyoctanoyl-CoA) | (S)-3-Hydroxyoctanoyl-CoA <-> Water + trans-Oct-2-enoyl-CoA | cytosol | 4.2.1.17 | A1SO_RS01370 or A1SO_RS09590 or WP_001059070.1 | -
3-hydroxyacyl-CoA dehydrogenase (3-oxodecanoyl-CoA) | 3-Oxodecanoyl-CoA + proton + Nicotinamide adenine dinucleotide - reduced <-> (S)-3-Hydroxydecanoyl-CoA + Nicotinamide adenine dinucleotide | cytosol | 1.1.1.35 | ((A1SO_RS09590 or A1SO_RS01370) and unknown gene) or (A1SO_RS01370 or A1SO_RS09590) | -
3-hydroxyacyl-CoA dehydratase (3-hydroxydecanoyl-CoA) | (S)-3-Hydroxydecanoyl-CoA <-> trans-Dec-2-enoyl-CoA + Water | cytosol | 4.2.1.17 | WP_001059070.1 or A1SO_RS09590 or A1SO_RS01370 | -
3-hydroxyacyl-CoA dehydrogenase (3-oxododecanoyl-CoA) | 3-Oxododecanoyl-CoA + proton + Nicotinamide adenine dinucleotide - reduced <-> (S)-3-Hydroxydodecanoyl-CoA + Nicotinamide adenine dinucleotide | cytosol | 1.1.1.35 | ((A1SO_RS09590 or A1SO_RS01370) and unknown gene) or (A1SO_RS01370 or A1SO_RS09590) | -
3-hydroxyacyl-CoA dehydratase (3-hydroxydodecanoyl-CoA) | (S)-3-Hydroxydodecanoyl-CoA <-> trans-Dodec-2-enoyl-CoA + Water | cytosol | 4.2.1.17 | A1SO_RS01370 or A1SO_RS09590 or WP_001059070.1 | -
3-hydroxyacyl-CoA dehydrogenase (3-oxotetradecanoyl-CoA) | 3-Oxotetradecanoyl-CoA + proton + Nicotinamide adenine dinucleotide - reduced <-> (S)-3-Hydroxytetradecanoyl-CoA + Nicotinamide adenine dinucleotide | cytosol | 1.1.1.35 | (unknown gene and (A1SO_RS09590 or A1SO_RS01370)) or (A1SO_RS09590 or A1SO_RS01370) | -
3-hydroxyacyl-CoA dehydratase (3-hydroxytetradecanoyl-CoA) | (S)-3-Hydroxytetradecanoyl-CoA <-> Water + trans-Tetradec-2-enoyl-CoA | cytosol | 4.2.1.17 | A1SO_RS01370 or A1SO_RS09590 or WP_001059070.1 | -
3-hydroxyacyl-CoA dehydrogenase (3-oxohexadecanoyl-CoA) | 3-oxopalmitoyl-CoA(4-) + proton + Nicotinamide adenine dinucleotide - reduced <-> (S)-3-Hydroxyhexadecanoyl-CoA + Nicotinamide adenine dinucleotide | cytosol | 1.1.1.35 | (unknown gene and (A1SO_RS01370 or A1SO_RS09590)) or (A1SO_RS09590 or A1SO_RS01370) | -
3-hydroxyacyl-CoA dehydratase (3-hydroxyhexadecanoyl-CoA) | (S)-3-Hydroxyhexadecanoyl-CoA <-> Water + trans-Hexadec-2-enoyl-CoA | cytosol | 4.2.1.17 | A1SO_RS09590 or A1SO_RS01370 or WP_001059070.1 | -
3-hydroxyadipyl-CoA dehydrogenase (NADH) | (3S)-3-Hydroxyadipyl-CoA + Nicotinamide adenine dinucleotide -> proton + Nicotinamide adenine dinucleotide - reduced + 3-Oxoadipyl-CoA | cytosol | 1.1.1.35 | ((A1SO_RS01370 or A1SO_RS09590) and unknown gene) or (A1SO_RS01370 or A1SO_RS09590) | -
Palmitoyl Coenzyme A Hydrolase | docosanoylcoa + Water <-> Coenzyme A + Behenic acid + proton | cytosol | - | A1SO_RS10490 or A1SO_RS19335 | -
Palmitoyl Coenzyme A Hydrolase | Water + tetracosanoyl-CoA (n-C24:0CoA) <-> Coenzyme A + proton + lignocerate | cytosol | 3.1.2.2 | A1SO_RS10490 or A1SO_RS19335 | -
RE3237 | Water + nervonyl coenzyme A <-> Coenzyme A + proton + nervonate | cytosol | - | A1SO_RS10490 or A1SO_RS19335 | -
RE3238 | 11-cis-eicosenoyl-CoA + Water <-> Eicosenoic acid + Coenzyme A + proton | cytosol | - | A1SO_RS10490 or A1SO_RS19335 | -
RE3239 | cis-13-docosenoyl-CoA + Water <-> Coenzyme A + docosenoic acid (C22:1) + proton | cytosol | - | A1SO_RS10490 or A1SO_RS19335 | -

Genes: A1SO_RS16015, A1SO_RS22100, A1SO_RS16005, A1SO_RS16025, A1SO_RS09670, A1SO_RS14555, WP_001059070.1, A1SO_RS09590, A1SO_RS01370, A1SO_RS23335, A1SO_RS22110, A1SO_RS12585, WP_001295492.1, A1SO_RS10490, A1SO_RS19335

Subsystem: Fatty acid synthesis